Pantothenate and CoA biosynthesis in Parabacteroides sp. D25
Subsystem of 658661.0 (lanl/friendlyNets), a genome-scale metabolic model of Parabacteroides sp. D25. It holds 13 reactions and 9 genes.
The model file names no subsystems; reactions are grouped by the subsystem or pathway that their identifiers have in BiGG, VMH, KEGG or MetaCyc, so a group may be only a fragment of its pathway.

1. ATP:pantothenate 4'-phosphotransferase, EC 2.7.1.33
   PAN + ATP → ADP + H+ + 4-phosphopantothenate  (cytosol)
   Genes: EKN30779.1 or EKN25983.1

2. (R)-4'-Phosphopantothenate:L-cysteine ligase, EC 6.3.2.5
   CTP + L-Cysteine + 4-phosphopantothenate → (R)-4'-Phosphopantothenoyl-L-cysteine + PPi + CMP + 2 H+  (cytosol)
   Genes: EKN32326.1

3. N-[(R)-4'-Phosphopantothenoyl]-L-cysteine carboxy-lyase, EC 4.1.1.36
   H+ + (R)-4'-Phosphopantothenoyl-L-cysteine → CO2 + Phosphopantetheine  (cytosol)
   Genes: EKN32326.1

4. ATP:pantetheine-4'-phosphate adenylyltransferase, EC 2.7.7.3
   Phosphopantetheine + ATP → PPi + Dephospho-CoA  (cytosol)
   Genes: EKN31761.1

5. ATP:dephospho-CoA 3'-phosphotransferase, EC 2.7.1.24
   Dephospho-CoA + ATP → ADP + CoA + H+  (cytosol)
   Genes: EKN29882.1

6. (R)-4'-Phosphopantothenate:L-cysteine ligase, EC 6.3.2.5, 6.3.2.51
   ATP + L-Cysteine + 4-phosphopantothenate → PPi + AMP + 2 H+ + (R)-4'-Phosphopantothenoyl-L-cysteine  (cytosol)
   Genes: EKN32326.1

7. ATP:pantothenate 4'-phosphotransferase, EC 2.7.1.33
   N-Pantothenoylcysteine + ATP → ADP + H+ + (R)-4'-Phosphopantothenoyl-L-cysteine  (cytosol)
   Genes: EKN25983.1

8. (R)-Pantoate:NADP+ 2-oxidoreductase, EC 1.1.1.169
   Pantoate + NADP ⇌ 2-Dehydropantoate + NADPH + H+  (cytosol)
   Genes: EKN32049.1

9. 5,10-Methylenetetrahydrofolate:3-methyl-2-oxobutanoate hydroxymethyltransferase, EC 2.1.2.11
   H2O + 3-Methyl-2-oxobutanoate + 5-10-Methylenetetrahydrofolate ⇌ Tetrahydrofolate + 2-Dehydropantoate  (cytosol)
   Genes: EKN32399.1

10. ATP:pantothenate 4'-phosphotransferase, EC 2.7.1.33, 2.7.1.34
   Pantetheine + ATP → ADP + H+ + Phosphopantetheine  (cytosol)
   Genes: EKN30779.1 or EKN25983.1

11. CoA:apo-[acyl-carrier-protein] pantetheinephosphotransferase, EC 2.7.8.-, 2.7.8.7
   CoA + apo-ACP → Adenosine 3-5-bisphosphate + ACP  (cytosol)

12. 2,3-Dihydroxy-3-methylbutanoate:NADP+ oxidoreductase (isomerizing), EC 1.1.1.86
   NADPH + H+ + ALCTT → NADP + 2,3-Dihydroxy-isovalerate  (cytosol)

13. 2,3-Dihydroxy-3-methylbutanoate hydro-lyase, EC 4.2.1.9
   2,3-Dihydroxy-isovalerate → 3-Methyl-2-oxobutanoate + H2O  (cytosol)
   Genes: EKN25976.1 or EKN31038.1

Genes: EKN32326.1, EKN25976.1, EKN31038.1, EKN29882.1, EKN31761.1, EKN30779.1, EKN25983.1, EKN32049.1, EKN32399.1